One subsystem of SRR9274671.asm1 (Gibbons-Lab/2021_microbiome_course_data), a genome-scale metabolic model of an organism or community that the file does not name: 3 reactions and 3 genes.
The model file names no subsystems; reactions are grouped by the subsystem or pathway that their identifiers have in BiGG, VMH, KEGG or MetaCyc, so a group may be only a fragment of its pathway.

reaction | equation | compartment | EC | gene rule | PMID
Acetolactate synthase (step 2) | 2-(alpha-Hydroxyethyl)thiamine diphosphate + Pyruvate -> (S)-2-Acetolactate + Thiamine diphosphate | cytosol | - | k141_40_63 or k141_40_64 | -
Ketol-acid reductoisomerase | (S)-2-Aceto-2-hydroxybutanoate -> (R)-3-Hydroxy-3-methyl-2-oxopentanoate | cytosol | - | k141_32_92 | -
Ketol-acid reductoisomerase, (R)-2,3-Dihydroxy-3-methylpentanoate forming | (R)-3-Hydroxy-3-methyl-2-oxopentanoate + H+ + NADPH -> (R)-2,3-Dihydroxy-3-methylpentanoate + NADP+ | cytosol | - | k141_32_92 | -

Genes: k141_40_63, k141_40_64, k141_32_92

Subsystem: Amino acid metabolism: Valine, Leucine and Isoleucine biosynthesis